One subsystem of Staphylococcus_aureus_subsp._aureus_N315_SEED_model (yw595/SEED), a genome-scale metabolic model of Staphylococcus aureus subsp. aureus N315: 27 reactions and 19 genes.

1. ATP:CMP phosphotransferase, EC 2.7.4.14, 2.7.4.25
   ATP + CMP <=> ADP + CDP  (cytosol)
   Genes: peg.1354

2. ATP:nucleoside-diphosphate phosphatransferase, EC 2.7.4.6
   ATP + CDP <=> ADP + CTP  (cytosol)
   Genes: peg.1345

3. UTP:ammonia ligase(ADP-forming), EC 6.3.4.2
   ATP + NH3 + UTP <=> ADP + Phosphate + CTP + 2 H+  (cytosol)
   Genes: peg.1996

4. 2',3'-Cyclic UMP 3'-nucleotidohydrolase, EC 3.1.4.16
   H2O + 2',3'-Cyclic UMP => 3'-UMP  (cytosol)
   Genes: (peg.143) or (peg.906)

5. ATP:nucleoside-diphosphate phosphatransferase, EC 2.7.4.6
   ATP + IDP <=> ADP + ITP  (cytosol)
   Genes: peg.1345

6. 2'-Deoxycytidine 5'-monophosphate phosphohydrolase, EC 3.1.3.5
   H2O + dCMP => Phosphate + H+ + Deoxycytidine  (cytosol)
   Genes: (peg.23) or (peg.806)

7. Deoxycytidine aminohydrolase, EC 3.5.4.5
   H2O + H+ + Deoxycytidine => NH3 + Deoxyuridine  (cytosol)
   Genes: peg.1443

8. ATP:deoxyuridine 5'-phosphotransferase, EC 2.7.1.21
   ATP + Deoxyuridine <=> ADP + dUMP  (cytosol)
   Genes: peg.1988

9. 5,10-Methylenetetrahydrofolate:dUMP C-methyltransferase, EC 2.1.1.45
   5-10-Methylenetetrahydrofolate + dUMP => dTMP + Dihydrofolate  (cytosol)
   Genes: peg.1303

10. ATP:dTMP phosphotransferase, EC 2.7.4.9
   ATP + dTMP <=> ADP + dTDP  (cytosol)
   Genes: peg.453

11. ATP:nucleoside-diphosphate phosphatransferase, EC 2.7.4.6
   ATP + dTDP <=> ADP + TTP  (cytosol)
   Genes: peg.1345

12. ATP:thymidine 5'-phosphotransferase, EC 2.7.1.21
   ATP + Thymidine <=> ADP + dTMP  (cytosol)
   Genes: peg.1988

13. Thymidylate 5'-phosphohydrolase, EC 3.1.3.5
   H2O + dTMP => Phosphate + H+ + Thymidine  (cytosol)
   Genes: (peg.23) or (peg.806)

14. deoxyuridine:orthophosphate 2-deoxy-D-ribosyltransferase, EC 2.4.2.1
   Phosphate + H+ + Deoxyuridine <=> Uracil + deoxyribose-1-phosphate  (cytosol)
   Genes: (peg.134) or (peg.2005 and peg.2007)

15. UMP:pyrophosphate phosphoribosyltransferase, EC 2.4.2.9
   Uracil + PRPP => PPi + UMP  (cytosol)
   Genes: peg.1076

16. Uridine 5'-monophosphate phosphohydrolase, EC 3.1.3.5
   H2O + UMP => Phosphate + H+ + Uridine  (cytosol)
   Genes: (peg.23) or (peg.806)

17. ATP:nucleoside-diphosphate phosphatransferase, EC 2.7.4.6
   ATP + dUDP <=> ADP + dUTP  (cytosol)
   Genes: peg.1345

18. 2',3'-Cyclic CMP 3'-nucleotidohydrolase, EC 3.1.4.16
   H2O + 2',3'-Cyclic CMP => 3'-CMP  (cytosol)
   Genes: (peg.143) or (peg.906)

19. ATP:nucleoside-diphosphate phosphatransferase, EC 2.7.4.6
   ATP + UDP <=> ADP + UTP  (cytosol)
   Genes: peg.1345

20. UTP:ammonia ligase(ADP-forming), EC 6.3.4.2
   H2O + ATP + L-Glutamine + UTP => ADP + Phosphate + L-Glutamate + CTP + 2 H+  (cytosol)
   Genes: peg.1996

21. P1,P4-Bis(5'-nucleosyl)-tetraphosphate nucleotidohydrolase, EC 3.6.1.17
   H2O + UppppU => UTP + UMP  (cytosol)
   Genes: peg.1707

22. TRDR, EC 1.8.1.9
   NADPH + H+ + trdox <=> NADP + trdrd  (cytosol)
   Genes: (peg.1356) or (peg.2674) or (peg.735)

23. ATP:CMP phosphotransferase, EC 2.7.4.14, 2.7.4.25
   ATP + dCMP <=> ADP + dCDP  (cytosol)
   Genes: peg.1354

24. ATP:nucleoside-diphosphate phosphatransferase, EC 2.7.4.6
   ATP + dCDP <=> ADP + dCTP  (cytosol)
   Genes: peg.1345

25. Cytidine-5'-monophosphate phosphohydrolase, EC 3.1.3.5
   H2O + CMP => Phosphate + H+ + Cytidine  (cytosol)
   Genes: (peg.23) or (peg.806)

26. Cytidine:orthophosphate alpha-D-ribosyltransferase, EC 2.4.2.2
   Phosphate + H+ + Cytidine <=> Cytosine + Ribose 1-phosphate  (cytosol)
   Genes: peg.2005

27. Cytidine aminohydrolase, EC 3.5.4.5
   H2O + H+ + Cytidine => NH3 + Uridine  (cytosol)
   Genes: peg.1443

Genes: peg.23, peg.806, peg.453, peg.1354, peg.143, peg.906, peg.1345, peg.1303, peg.1443, peg.1988, peg.2005, peg.1707, peg.1356, peg.2674, peg.735, peg.1996, peg.1076, peg.134, peg.2007

Subsystem: pyrimidine conversions